AGORA2 Staphylococcus aureus M0831: Urea cycle
Organism: Staphylococcus aureus M0831
6 reactions and 7 genes.

1. N-acetylglutamate synthase (ACGS), EC 2.3.1.1
   Acetyl-CoA + L-glutamate -> N-acetyl-L-glutamate(2-) + CoA + H+  (cytosol)
   Genes: 1213728.3.2455_19_1.peg or 1213728.3.2455_19_1.peg
   MetaNetX MNXR30582

2. Acetylornithine deacetylase, reversible (ACODAr), EC 3.5.1.14, 3.5.1.16
   N(2)-acetyl-L-ornithine + H2O <-> Acetate + Ornithine  (cytosol)
   Genes: 1213728.3.2457_8.peg or 1213728.3.382.peg
   MetaNetX MNXR30607

3. ornithine carbamoyltransferase (OCBT), EC 2.1.3.3
   Carbamoyl phosphate + Ornithine <-> L-citrulline + H+ + phosphate  (cytosol)
   Genes: 1213728.3.2206_21.peg or 1213728.3.654_21.peg
   MetaNetX MNXR51003

4. N-acetyl-g-glutamyl-phosphate reductase (AGPR), EC 1.2.1.38
   2-acetamido-5-oxopentanoate + NADP+ + phosphate <-> N-acetyl-L-gamma-glutamyl phosphate(3-) + H+ + NADPH  (cytosol)
   Genes: 1213728.3.2454.peg
   MetaNetX MNXR571

5. Arginase (ARGN), EC 3.5.3.1
   L-arginine + H2O -> Ornithine + Urea  (cytosol)
   Genes: B464_RS12740
   Rhea 20572; KEGG R00551; MetaNetX MNXR95945

6. Spermidine Synthase (SPMS), EC 2.5.1.16
   S-Adenosylmethioninamine + Putrescine -> 5-Methylthioadenosine + H+ + Spermidine  (cytosol)
   KEGG R01920; MetaNetX MNXR95860

Genes: 1213728.3.2455_19_1.peg, 1213728.3.2457_8.peg, 1213728.3.382.peg, 1213728.3.2454.peg, B464_RS12740, 1213728.3.2206_21.peg, 1213728.3.654_21.peg